# Ascorbate and aldarate metabolism - Mycolicibacterium smegmatis INHR2
KEGG pathway msh00053
Organism: Mycolicibacterium smegmatis INHR2 (Prokaryotes > Bacteria > Actinomycetota > Mycolicibacterium)
Derived from the reference map by orthology, which does not show that the pathway is active here.
Class: Metabolism > Carbohydrate metabolism

[Reactions]
- UDP-glucose => UDP-glucuronate. UDP-glucose + H2O + 2 NAD+ <=> UDP-glucuronate + 2 NADH + 2 H+ (R00286, EC 1.1.1.22). Catalysed by UDPglucose 6-dehydrogenase: LI98_03375, LI98_29585.
- L-Gulonate <=> L-Gulono-1,4-lactone. L-Gulono-1,4-lactone + H2O <=> L-Gulonate (R02933, EC 3.1.1.17). Catalysed by gluconolactonase: LI98_06345.
- L-Ribulose 5-phosphate <=> D-Xylulose 5-phosphate (R05850, EC 5.1.3.4). Catalysed by L-ribulose-5-phosphate 4-epimerase: LI98_08560.
- D-Glucuronolactone <=> D-Glucarate. D-Glucuronolactone + NAD+ + 2 H2O <=> D-Glucarate + NADH + H+ (R02957, EC 1.2.1.3). Catalysed by aldehyde dehydrogenase (NAD+): LI98_28985, LI98_11145, LI98_02255, LI98_16865, LI98_14340, LI98_23745, LI98_01550, LI98_01635, LI98_12705.
- D-Glucarate <=> 5-Dehydro-4-deoxy-D-glucarate. D-Glucarate <=> 5-Dehydro-4-deoxy-D-glucarate + H2O (R02752, EC 4.2.1.40). Catalysed by glucarate dehydratase: LI98_33965, gudD (LI98_30260), LI98_30335.
- 5-Dehydro-4-deoxy-D-glucarate <=> 2,5-Dioxopentanoate. 5-Dehydro-4-deoxy-D-glucarate <=> 2,5-Dioxopentanoate + H2O + CO2 (R02279, EC 4.2.1.41). Catalysed by 5-dehydro-4-deoxyglucarate dehydratase: LI98_30340.
- 2,5-Dioxopentanoate <=> 2-Oxoglutarate. 2,5-Dioxopentanoate + NADP+ + H2O <=> 2-Oxoglutarate + NADPH + H+ (R00264, EC 1.2.1.26, 1.2.1.3). Catalysed by aldehyde dehydrogenase (NAD+): LI98_28985, LI98_11145, LI98_02255, LI98_16865, LI98_14340, LI98_23745, LI98_01550, LI98_01635, LI98_12705; 2,5-dioxopentanoate dehydrogenase: LI98_30345.
- D-Glucarate <=> 2-Dehydro-3-deoxy-D-glucarate. D-Glucarate <=> 2-Dehydro-3-deoxy-D-glucarate + H2O (R08056, EC 4.2.1.40). Catalysed by glucarate dehydratase: LI98_33965, gudD, LI98_30335.
- D-Galacturonate => D-Galactaro-1,5-lactone. D-Galacturonate + NAD+ <=> D-Galactaro-1,5-lactone + NADH + H+ (R10841, EC 1.1.1.203). Catalysed by uronate dehydrogenase: LI98_33820.
- D-Galactarate <=> 5-Dehydro-4-deoxy-D-glucarate. D-Galactarate <=> 5-Dehydro-4-deoxy-D-glucarate + H2O (R05608, EC 4.2.1.42). Catalysed by L-talarate/galactarate dehydratase: LI98_00635.
